# Lysine degradation - Chlamydia trachomatis L2c
KEGG pathway cto00310
Organism: Chlamydia trachomatis L2c (Prokaryotes > Bacteria > Chlamydiota > Chlamydia)
Genes are placed on KEGG's reference pathway by orthology. The organism may not use every step.
Class: Metabolism > Amino acid metabolism

[Reactions]
[Dihydrolipoyllysine-residue succinyltransferase] S-glutaryldihydrolipoyllysine => Glutaryl-CoA. Glutaryl-CoA + Enzyme N6-(dihydrolipoyl)lysine <=> CoA + [Dihydrolipoyllysine-residue succinyltransferase] S-glutaryldihydrolipoyllysine (R02571, EC 2.3.1.61). Catalysed by 2-oxoglutarate dehydrogenase E2 component (dihydrolipoamide succinyltransferase): sucB (CTL2C_135), CTL2C_639.
Enzyme N6-(dihydrolipoyl)lysine => Enzyme N6-(lipoyl)lysine. Enzyme N6-(dihydrolipoyl)lysine + NAD+ <=> Enzyme N6-(lipoyl)lysine + NADH + H+ (R07618, EC 1.8.1.4). Catalysed by dihydrolipoyl dehydrogenase: lpdA (CTL2C_451).
